Lactobacillus iners LactinV 03V1-b (Tjmoutinho/Lactobacillus): Atrazine degradation
Organism: Lactobacillus iners
4 reactions and 2 genes.
The model file names no subsystems; reactions are grouped by the subsystem or pathway that their identifiers have in BiGG, VMH, KEGG or MetaCyc, so a group may be only a fragment of its pathway.

1. rxn04779, EC 3.5.4.-
   H2O + H+ + Cyromazine <-> NH3 + N-Cyclopropylammeline  (cytosol)
   Genes: 879298_._3_._peg_._146

2. rxn04780, EC 3.5.4.-
   H2O + H+ + N-Cyclopropylammeline <-> NH3 + N-Cyclopropylammelide  (cytosol)
   Genes: 879298_._3_._peg_._146

3. rxn04781, EC 3.5.4.-
   H2O + H+ + N-Cyclopropylammelide <-> Cyanuric acid + Cyclopropylamine  (cytosol)
   Genes: 879298_._3_._peg_._146

4. biuret amidohydrolase, EC 3.5.1.84
   H2O + Biuret <-> NH3 + Allophanate  (cytosol)
   Genes: 879298_._3_._peg_._1372